Glycolysis / Gluconeogenesis in an organism or community that the file does not name
Subsystem of SRR9205777.asm1 (Gibbons-Lab/2021_microbiome_course_data), a genome-scale metabolic model of an organism or community that the file does not name. It holds 30 reactions and 47 genes.
The model file names no subsystems; reactions are grouped by the subsystem or pathway that their identifiers have in BiGG, VMH, KEGG or MetaCyc, so a group may be only a fragment of its pathway.

- Ethanol + NADP+ <=> Acetaldehyde + H+ + NADPH in the cytosol. Alcohol dehydrogenase (ethanol, NADP) (EC 1.1.1.1, 1.1.1.184, 1.1.1.2, 1.1.1.21, 1.1.1.71), encoded by k141_25_97 or k141_32_16.
- D-Glycerate 2-phosphate <=> H2O + Phosphoenolpyruvate in the cytosol. Enolase (EC 4.2.1.11), encoded by k141_14_59.
- ADP + H+ + Phosphoenolpyruvate => ATP + Pyruvate in the cytosol. Pyruvate kinase (EC 2.7.1.40), encoded by k141_17_66 or k141_81_30.
- L-Lactate + NAD+ <=> H+ + NADH + Pyruvate in the cytosol. L-lactate dehydrogenase (EC 1.1.1.27), encoded by k141_86_35.
- CoA + NAD+ + Pyruvate => Acetyl-CoA + CO2 + NADH in the cytosol. Pyruvate dehydrogenase (EC 1.2.1.51, 1.2.4.1, 1.8.1.4, 2.3.1.12), encoded by k141_27_69 or k141_78_26 or (k141_27_69 and k141_78_26) or (k141_27_70 and k141_78_26) or (k141_25_186 and k141_27_69 and k141_27_70) or (k141_27_67 and k141_27_69 and k141_27_70) or (k141_27_69 and k141_27_70 and k141_78_26).
- CoA + 2 Oxidized ferredoxin + Pyruvate => Acetyl-CoA + CO2 + 2 Reduced ferredoxin + H+ in the cytosol. Pyruvate-ferredoxin oxidoreductase (EC 1.2.7.1, 1.2.7.11), encoded by k141_55_21 or (k141_27_80 and k141_27_81 and k141_27_83 and k141_55_21).
- D-Glucose 1-phosphate + H2O => D-Glucose + Phosphate in the cytosol. Glucose-1-phosphatase (EC 3.1.3.10), encoded by k141_17_73.
- D-Glucose (glc__bD_c) <=> D-Glucose (glc__D_c) in the cytosol. Aldose 1-epimerase (glucose), encoded by k141_27_99 or k141_57_49.
- ATP + D-Glucose => ADP + D-Glucose 6-phosphate + H+ in the cytosol. Hexokinase (D-glucose:ATP) (EC 2.7.1.1, 2.7.1.2), encoded by k141_35_203 or k141_59_67 or k141_66_71.
- D-Glucose 6-phosphate + H2O => D-Glucose + Phosphate in the cytosol. Glucose-6-phosphate phosphatase (EC 3.1.3.58, 3.1.3.9), encoded by k141_65_67.
- D-Glucose 6-phosphate <=> D-Fructose 6-phosphate in the cytosol. Glucose-6-phosphate isomerase (EC 5.3.1.9), encoded by k141_20_3.
- D-Fructose 6-phosphate <=> Dihydroxyacetone + Glyceraldehyde 3-phosphate in the cytosol. Fructose 6-phosphate aldolase (EC 4.1.2), encoded by k141_26_67.
- D-Fructose 1,6-bisphosphate <=> Dihydroxyacetone phosphate + Glyceraldehyde 3-phosphate in the cytosol. Fructose-bisphosphate aldolase (EC 4.1.2.13), encoded by k141_26_68 or k141_72_9.
- Dihydroxyacetone phosphate <=> Glyceraldehyde 3-phosphate in the cytosol. Triose-phosphate isomerase (EC 5.3.1.1), encoded by k141_70_11 or k141_86_50.
- Glyceraldehyde 3-phosphate + NAD+ + Phosphate <=> 3-Phospho-D-glyceroyl phosphate + H+ + NADH in the cytosol. Glyceraldehyde-3-phosphate dehydrogenase (EC 1.2.1.12, 1.2.1.59), encoded by k141_38_127.
- 3-Phospho-D-glycerate + ATP <=> 3-Phospho-D-glyceroyl phosphate + ADP in the cytosol. Phosphoglycerate kinase (EC 2.7.2.3), encoded by k141_70_11.
- Glyceraldehyde 3-phosphate + H2O + NADP+ => 3-Phospho-D-glycerate + 2 H+ + NADPH in the cytosol. GD3P2, encoded by k141_82_33.
- D-Glycerate 2-phosphate <=> 3-Phospho-D-glycerate in the cytosol. Phosphoglycerate mutase (EC 5.4.2.1, 5.4.2.11, 5.4.2.12), encoded by k141_26_69 or k141_57_8 or k141_86_77.
- Beta D glucose 6 phosphate <=> D-Fructose 6-phosphate in the cytosol. Glucose 6 phosphate isomerase (EC 5.3.1.9), encoded by k141_20_3.
- ATP + D-Fructose 6-phosphate => ADP + D-Fructose 1,6-bisphosphate + H+ in the cytosol. Phosphofructokinase (EC 2.7.1.11), encoded by k141_17_68 or k141_27_65 or k141_35_19.
- D-Fructose 1,6-bisphosphate + H2O => D-Fructose 6-phosphate + Phosphate in the cytosol. Fructose-bisphosphatase (EC 3.1.3.11), encoded by k141_17_73 or k141_59_33 or k141_59_89 or k141_81_79.
- Alpha-D-glucose 6 phosphate <=> D-Fructose 6-phosphate in the cytosol. Glucose-6-phosphateisomerase,glycosome, encoded by k141_20_3.
- D-Glucose 1-phosphate + H2O => D-Glucose + Phosphate in the periplasm. Glucose-1-phosphatase (EC 3.1.3.10), encoded by k141_31_101.
- Dihydrolipolprotein H2S2X + NAD+ => H+ + Lipoylprotein S2X + NADH in the cytosol. Glycine-cleavage complex (EC 1.8.1.4), encoded by k141_25_186 or k141_78_26 or (k141_48_46 and k141_66_53 and k141_78_26).
- ATP + D-Glucose 1-phosphate + H+ => ADPglucose + Diphosphate in the cytosol. Glucose-1-phosphate adenylyltransferase (EC 2.7.7.27), encoded by k141_44_21.
- ATP + Alpha D-glucose => ADP + Alpha-D-glucose 6 phosphate + H+ in the cytosol. Glucokinase/hexokinase (glc-A), encoded by k141_59_67.
- D-Glucose 1-phosphate <=> Alpha-D-glucose 6 phosphate in the cytosol. Phosphoglucomutase (EC 5.4.2.2, 5.4.2.5), encoded by k141_25_192.
- GTP + Oxaloacetate => CO2 + GDP + Phosphoenolpyruvate in the cytosol. Phosphoenolpyruvate carboxykinase (GTP) (EC 4.1.1.32), encoded by k141_81_92.
- Glycogen C6H10O5 => Branching glycogen in the cytosol. 1,4-alpha-glucan branching enzyme (glycogen -> bglycogen) (EC 2.4.1.18), encoded by k141_16_56.
- Branching glycogen => Glycogen C6H10O5 in the cytosol. Glycogen debranching enzyme (bglycogen -> glycogen) (EC 2.4.1.18), encoded by k141_26_72.